Unconfirmed_Organism:___SEED_model (rprops/Ramlibacter--CW): Valine, leucine and isoleucine biosynthesis
Organism: an organism or community that the file does not name
10 reactions and 6 genes.
The model file names no subsystems; reactions are grouped by the subsystem or pathway that their identifiers have in BiGG, VMH, KEGG or MetaCyc, so a group may be only a fragment of its pathway.

reaction | equation | compartment | EC | gene rule | PMID
acetyl CoA 3 methyl 2 oxobutanoate C acetyltransferase thioester hydrolysing carboxymethyl forming | H2O + Acetyl-CoA + 3-Methyl-2-oxobutanoate => CoA + H+ + 2-Isopropylmalate | cytosol_0 | 2.3.3.13, 4.1.3.12 | Ga0182881_10767 | -
2-Isopropylmalate hydro-lyase | 2-Isopropylmalate <=> H2O + 2-Isopropylmaleate | cytosol_0 | 4.2.1.33 | Ga0182881_10769 or Ga0182881_10768 or (Ga0182881_10768 and Ga0182881_10769) | -
3-Isopropylmalate hydro-lyase | 3-Isopropylmalate <=> H2O + 2-Isopropylmaleate | cytosol_0 | 4.2.1.33 | Ga0182881_10769 or Ga0182881_10768 or (Ga0182881_10769 and Ga0182881_10768) | -
(S)-2-Aceto-2-hydroxybutanoate:NADP+ oxidoreductase (isomerizing) | 2-Aceto-2-hydroxybutanoate <=> (R)-3-Hydroxy-3-methyl-2-oxopentanoate | cytosol_0 | 1.1.1.86, 5.4.99.3 | Ga0182881_107616 or Ga0182881_107616 | -
2 3 Dihydroxy 3 methylpentanoate NADP plus oxidoreductase isomerizing | NADP + 2,3-Dihydroxy-3-methylvalerate <=> NADPH + H+ + (R)-3-Hydroxy-3-methyl-2-oxopentanoate | cytosol_0 | 1.1.1.86 | Ga0182881_107616 or Ga0182881_107616 | -
3-Isopropylmalate:NAD+ oxidoreductase | NAD + 3-Isopropylmalate <=> NADH + H+ + 2-isopropyl-3-oxosuccinate | cytosol_0 | 1.1.1.85 | Ga0182881_107611 or Ga0182881_107611 | -
2-Oxo-4-methyl-3-carboxypentanoate decarboxylation | H+ + 2-isopropyl-3-oxosuccinate => CO2 + 4MOP | cytosol_0 | - | Ga0182881_107611 | -
2 3 Dihydroxy 3 methylpentanoate hydro lyase | 2,3-Dihydroxy-3-methylvalerate => H2O + 3MOP | cytosol_0 | 4.2.1.9 | Ga0182881_107613 | -
2R 3S 3 methylmalate NAD plus oxidoreductase | NADH + CO2 + 2-Oxobutyrate <=> NAD + D-erythro-3-Methylmalate | cytosol_0 | 1.1.1.85 | Ga0182881_107611 | -
2 3 Dihydroxy 3 methylbutanoate NADP plus oxidoreductase isomerizing | NADP + 2,3-Dihydroxy-isovalerate <=> NADPH + H+ + 2-Oxo-3-hydroxyisovalerate | cytosol_0 | 1.1.1.86 | Ga0182881_107616 or Ga0182881_107616 | -